Pyrimidine metabolism in Streptococcus parauberis KCTC 11537
Subsystem of KBase model GCF_000213825.1, a genome-scale metabolic model of Streptococcus parauberis KCTC 11537. It holds 51 reactions and 31 genes.
The model file names no subsystems; reactions are grouped by the subsystem or pathway that their identifiers have in BiGG, VMH, KEGG or MetaCyc, so a group may be only a fragment of its pathway.

reaction | equation | compartment | EC | gene rule | PMID
rxn00364_c0: ATP:CMP phosphotransferase | ATP + CMP + H+ ⇌ ADP + CDP | cytosol | 2.7.4.14, 2.7.4.25 | STP_RS03015 | -
rxn06076_c0: 2'-Deoxycytidine diphosphate:oxidized-thioredoxin 2'-oxidoreductase | CDP + trdrd → H2O + dCDP + trdox | cytosol | 1.17.4.1 | STP_RS08725 and STP_RS05795 | -
rxn01673_c0: ATP:dCDP phosphotransferase | ATP + dCDP ⇌ ADP + dCTP | cytosol | 2.7.4.6 | STP_RS05180 | -
rxn01705_c0: dCTP:cytidine 5'-phosphotransferase | dCTP + Cytidine ⇌ CMP + H+ + dCDP | cytosol | 2.7.1.48 | STP_RS05755 | -
rxn01219_c0: ATP:dCMP phosphotransferase | ATP + H+ + dCMP ⇌ ADP + dCDP | cytosol | 2.7.4.14, 2.7.4.25 | STP_RS03015 | -
rxn01674_c0: dCTP:uridine 5'-phosphotransferase | Uridine + dCTP ⇌ H+ + UMP + dCDP | cytosol | 2.7.1.48 | STP_RS05755 | -
rxn01129_c0: dATP:uridine 5'-phosphotransferase | dATP + Uridine ⇌ H+ + UMP + dADP | cytosol | 2.7.1.48 | STP_RS05755 | -
rxn01516_c0: dTTP:uridine 5'-phosphotransferase | Uridine + TTP ⇌ H+ + UMP + dTDP | cytosol | 2.7.1.48 | STP_RS05755 | -
rxn00712_c0: UTP:uridine 5'-phosphotransferase | UTP + Uridine ⇌ UDP + H+ + UMP | cytosol | 2.7.1.48 | STP_RS05755 | -
rxn01370_c0: dGTP:uridine 5'-phosphotransferase | dGTP + Uridine ⇌ H+ + UMP + dGDP | cytosol | 2.7.1.48 | STP_RS05755 | -
rxn00713_c0: GTP:uridine 5'-phosphotransferase | GTP + Uridine ⇌ GDP + H+ + UMP | cytosol | 2.7.1.48 | STP_RS05755 | -
rxn00709_c0: ATP:uridine 5'-phosphotransferase | ATP + Uridine ⇌ ADP + H+ + UMP | cytosol | 2.7.1.48 | STP_RS05755 | -
rxn01679_c0: dUTP:uridine 5'-phosphotransferase | Uridine + dUTP ⇌ H+ + UMP + dUDP | cytosol | 2.7.1.48 | STP_RS05755 | -
rxn00715_c0: ITP:uridine 5'-phosphotransferase | ITP + Uridine ⇌ H+ + IDP + UMP | cytosol | 2.7.1.48 | STP_RS05755 | -
rxn00707_c0: ITP:cytidine 5'-phosphotransferase | ITP + Cytidine ⇌ CMP + H+ + IDP | cytosol | 2.7.1.48 | STP_RS03015 | -
rxn00119_c0: ATP:UMP phosphotransferase | ATP + H+ + UMP → ADP + UDP | cytosol | 2.7.4.14, 2.7.4.22, 2.7.4.4 | - | -
rxn01706_c0: dUTP:cytidine 5'-phosphotransferase | dUTP + Cytidine ⇌ CMP + H+ + dUDP | cytosol | 2.7.1.48 | STP_RS05755 | -
rxn01678_c0: ATP:dUDP phosphotransferase | ATP + dUDP ⇌ ADP + dUTP | cytosol | 2.7.4.6 | STP_RS05180 | -
rxn01519_c0: dUTP nucleotidohydrolase | H2O + dUTP → PPi + 2 H+ + dUMP | cytosol | 3.6.1.19, 3.6.1.23 | STP_RS10095 | -
rxn01518_c0: ATP:deoxyuridine 5'-phosphotransferase | ATP + Deoxyuridine ⇌ ADP + H+ + dUMP | cytosol | 2.7.1.21 | STP_RS03725 | -
rxn01520_c0: 5,10-Methylenetetrahydrofolate:dUMP C-methyltransferase | 5-10-Methylenetetrahydrofolate + dUMP → dTMP + Dihydrofolate | cytosol | 2.1.1.45 | STP_RS03345 | -
rxn01143_c0: ATP:thymidine 5'-phosphotransferase | ATP + Thymidine ⇌ ADP + H+ + dTMP | cytosol | 2.7.1.21 | STP_RS03725 | -
rxn01513_c0: ATP:dTMP phosphotransferase | ATP + H+ + dTMP ⇌ ADP + dTDP | cytosol | 2.7.4.12, 2.7.4.13, 2.7.4.9 | STP_RS07605 | -
rxn01515_c0: dTTP:cytidine 5'-phosphotransferase | TTP + Cytidine ⇌ CMP + H+ + dTDP | cytosol | 2.7.1.48 | STP_RS05755 | -
rxn01512_c0: ATP:dTDP phosphotransferase | ATP + dTDP ⇌ ADP + TTP | cytosol | 2.7.4.6 | STP_RS05180 | -
rxn01510_c0: dGTP:cytidine 5'-phosphotransferase | dGTP + Cytidine ⇌ CMP + H+ + dGDP | cytosol | 2.7.1.48 | STP_RS05755 | -
rxn01128_c0: dATP:cytidine 5'-phosphotransferase | dATP + Cytidine ⇌ CMP + H+ + dADP | cytosol | 2.7.1.48 | STP_RS05755 | -
rxn05289_c0: NADPH:oxidized-thioredoxin oxidoreductase | NADPH + H+ + trdox ⇌ NADP + trdrd | cytosol | 1.6.4.5, 1.8.1.9 | STP_RS01665 and STP_RS03210 | -
rxn05235_c0: 2'-Deoxyuridine 5'-triphosphate:oxydized-thioredoxin 2'-oxidoreductase | CTP + trdrd → H2O + dCTP + trdox | cytosol | 1.17.4.2 | STP_RS10530 | -
rxn05236_c0: 2'-Deoxyuridine 5'-triphosphate:oxydized-thioredoxin 2'-oxidoreductase | UTP + trdrd → H2O + dUTP + trdox | cytosol | 1.17.4.2 | STP_RS10530 | -
rxn06075_c0: 2'-Deoxyuridine 5'-diphosphate:oxidized-thioredoxin 2'-oxidoreductase | UDP + trdrd → H2O + dUDP + trdox | cytosol | 1.17.4.1 | STP_RS08725 and STP_RS05795 | -
rxn00409_c0: ATP:CDP phosphotransferase | ATP + CDP ⇌ ADP + CTP | cytosol | 2.7.4.6 | STP_RS05180 | -
rxn00410_c0: UTP:ammonia ligase(ADP-forming) | ATP + NH3 + UTP ⇌ ADP + Phosphate + CTP + 2 H+ | cytosol | 6.3.4.2 | STP_RS08320 | -
rxn01217_c0: dCMP aminohydrolase | H2O + H+ + dCMP → NH3 + dUMP | cytosol | 3.5.4.12 | STP_RS01015 | -
rxn01362_c0: Orotidine-5'-phosphate:diphosphate phospho-alpha-D-ribosyl-transferase | PRPP + Orotate → PPi + H+ + Orotidylic acid | cytosol | 2.4.2.10 | STP_RS04895 | -
rxn00710_c0: orotidine-5'-phosphate carboxy-lyase (UMP-forming) | H+ + Orotidylic acid → CO2 + UMP | cytosol | 4.1.1.23 | STP_RS04900 | -
rxn01465_c0: (S)-Dihydroorotate amidohydrolase | H2O + S-Dihydroorotate ⇌ H+ + N-Carbamoyl-L-aspartate | cytosol | 3.5.2.3 | STP_RS04855 | -
rxn00369_c0: GTP:cytidine 5'-phosphotransferase | GTP + Cytidine ⇌ GDP + CMP + H+ | cytosol | 2.7.1.-, 2.7.1.48 | STP_RS05755 | -
rxn00414_c0: hydrogen-carbonate:L-glutamine amido-ligase (ADP-forming, carbamate-phosphorylating) | H2O + 2 ATP + L-Glutamine + H2CO3 → 2 ADP + Phosphate + L-Glutamate + 2 H+ + Carbamoylphosphate | cytosol | 6.3.5.5 | STP_RS03145 and STP_RS03140 | -
rxn01018_c0: Carbamoyl-phosphate:L-aspartate carbamoyltransferase | L-Aspartate + Carbamoylphosphate → Phosphate + H+ + N-Carbamoyl-L-aspartate | cytosol | 2.1.3.2 | STP_RS03135 | -
rxn00365_c0: ATP:cytidine 5'-phosphotransferase | ATP + Cytidine ⇌ ADP + CMP + H+ | cytosol | 2.7.1.-, 2.7.1.213, 2.7.1.48 | STP_RS05755 | -
rxn01800_c0: Deoxycytidine aminohydrolase | H2O + H+ + Deoxycytidine → NH3 + Deoxyuridine | cytosol | 3.5.4.14, 3.5.4.5 | STP_RS04260 | -
rxn01799_c0: deoxyuridine:orthophosphate 2-deoxy-D-ribosyltransferase | Phosphate + Deoxyuridine ⇌ Uracil + deoxyribose-1-phosphate | cytosol | 2.4.2.1, 2.4.2.23, 2.4.2.3 | (STP_RS05010 and STP_RS05015) or STP_RS04270 | -
rxn00776_c0: uracil hydro-lyase (adding D-ribose 5-phosphate;pseudouridine-5'-phosphate-forming) | Uracil + ribose-5-phosphate → H2O + Pseudouridine 5'-phosphate | cytosol | 3.2.-.-, 4.2.1.70 | STP_RS08360 or (STP_RS05565 and STP_RS05880 and STP_RS03120 and STP_RS07880) | -
rxn00711_c0: UMP:diphosphate phospho-alpha-D-ribosyltransferase | Uracil + PRPP → PPi + H+ + UMP | cytosol | 2.4.2.9 | STP_RS07655 and STP_RS03125 | -
rxn01366_c0: Uridine:phosphate alpha-D-ribosyltransferase | Phosphate + Uridine ⇌ Uracil + Ribose 1-phosphate | cytosol | 2.4.2.2, 2.4.2.3 | STP_RS04270 | -
rxn01648_c0: Cytidine:orthophosphate alpha-D-ribosyltransferase | Phosphate + Cytidine ⇌ Cytosine + Ribose 1-phosphate | cytosol | 2.4.2.2 | STP_RS04270 | -
rxn01368_c0: Cytidine aminohydrolase | H2O + H+ + Cytidine → NH3 + Uridine | cytosol | 3.5.4.5 | STP_RS04260 | -
rxn00117_c0: ATP:UDP phosphotransferase | ATP + UDP ⇌ ADP + UTP | cytosol | 2.7.4.6 | STP_RS05180 | -
rxn00412_c0: UTP:L-glutamine amido-ligase (ADP-forming) | H2O + ATP + L-Glutamine + UTP → ADP + Phosphate + L-Glutamate + CTP + 2 H+ | cytosol | 6.3.4.2 | STP_RS08320 | -
rxn00368_c0: UTP:cytidine 5'-phosphotransferase | UTP + Cytidine ⇌ UDP + CMP + H+ | cytosol | 2.7.1.48 | STP_RS05755 | -

Genes: STP_RS03015, STP_RS05180, STP_RS05755, STP_RS10530, STP_RS04900, STP_RS01015, STP_RS04895, STP_RS04855, STP_RS03725, STP_RS08360, STP_RS05565, STP_RS05880, STP_RS03120, STP_RS07880, STP_RS07655, STP_RS03125, STP_RS08320, STP_RS03135, STP_RS03145, STP_RS03140, STP_RS04270, STP_RS04260, STP_RS08725, STP_RS05795, STP_RS05010, STP_RS05015, STP_RS10095, STP_RS07605, STP_RS01665, STP_RS03210, STP_RS03345